One subsystem of Tepidimicrobiaceae_MAG_10_testmultiplegenomes (TheMEMOLab/SalmonMicrobialGenomeAtlas_SMGA), a genome-scale metabolic model of an organism or community that the file does not name: 5 reactions and 5 genes.

1. hydroxyethylthiazole kinase, EC 2.7.1.50
   4-Methyl-5-(2-hydroxyethyl)-thiazole + ATP => 4-Methyl-5-(2-phosphoethyl)-thiazole + ADP + H+  (cytosol)
   Genes: Tepidimicrobiaceae_MAG_10__testmultiplegenomes.RAST.CDS.702 or Tepidimicrobiaceae_MAG_10__testmultiplegenomes.RAST.CDS.33

2. thiamine-phosphate diphosphorylase, EC 2.5.1.3
   2-Methyl-4-amino-5-hydroxymethylpyrimidine diphosphate + 4-Methyl-5-(2-phosphoethyl)-thiazole + H+ => Diphosphate + Thiamin monophosphate  (cytosol)
   Genes: Tepidimicrobiaceae_MAG_10__testmultiplegenomes.RAST.CDS.34

3. hydroxymethylpyrimidine kinase (ATP), EC 2.7.1.49
   4-Amino-5-hydroxymethyl-2-methylpyrimidine + ATP => 4-Amino-2-methyl-5-phosphomethylpyrimidine + ADP + H+  (cytosol)
   Genes: Tepidimicrobiaceae_MAG_10__testmultiplegenomes.RAST.CDS.35

4. phosphomethylpyrimidine kinase, EC 2.7.4.7
   4-Amino-2-methyl-5-phosphomethylpyrimidine + ATP => 2-Methyl-4-amino-5-hydroxymethylpyrimidine diphosphate + ADP  (cytosol)
   Genes: Tepidimicrobiaceae_MAG_10__testmultiplegenomes.RAST.CDS.35

5. Thiamin Pyrophosphokinase (Ec 2.7.6.2)
   ATP + Thiamin => AMP + H+ + Thiamine diphosphate  (cytosol)
   Genes: Tepidimicrobiaceae_MAG_10__testmultiplegenomes.RAST.CDS.150

Genes: Tepidimicrobiaceae_MAG_10__testmultiplegenomes.RAST.CDS.702, Tepidimicrobiaceae_MAG_10__testmultiplegenomes.RAST.CDS.33, Tepidimicrobiaceae_MAG_10__testmultiplegenomes.RAST.CDS.35, Tepidimicrobiaceae_MAG_10__testmultiplegenomes.RAST.CDS.150, Tepidimicrobiaceae_MAG_10__testmultiplegenomes.RAST.CDS.34

Subsystem: Thiamine metabolism